D-Alanine metabolism in an organism or community that the file does not name
Subsystem of gapfilled_cpd00220_c0 (C-CoMP-STC/GEM-mit1002), a genome-scale metabolic model of an organism or community that the file does not name. It holds 3 reactions and 3 genes.
The model file names no subsystems; reactions are grouped by the subsystem or pathway that their identifiers have in BiGG, VMH, KEGG or MetaCyc, so a group may be only a fragment of its pathway.

reaction | equation | compartment | EC | gene rule | PMID
alanine racemase | L-Alanine <=> D-Alanine | cytosol | 5.1.1.1 | 527 | -
D-Alanine:2-oxoglutarate aminotransferase | 2-Oxoglutarate + D-Alanine <=> Pyruvate + D-Glutamate | cytosol | 2.6.1.21 | 2211 | -
D-AlanineD-Alanine ligase (ADP-forming) | ATP + 2 D-Alanine => ADP + Phosphate + H+ + Ala-Ala | cytosol | 6.3.2.4 | 2920 | -